Cardiolipin Biosynthesis CL(i-15:0/19:0/i-20:0/a-25:0) (PW334043)

Organism: Mus musculus
Category: Metabolic
Propagated by homology from PW247592

Summary:
Cardiolipin (CL) is an important component of the inner mitochondrial membrane where it constitutes about 20% of the total lipid composition. It is essential for the optimal function of numerous enzymes that are involved in mitochondrial energy metabolism (Wikipedia). Cardiolipin biosynthesis occurs mainly in the mitochondria, but there also exists an alternative synthesis route for CDP-diacylglycerol that takes place in the endoplasmic reticulum. This second route may supplement this pathway. All membrane-localized enzymes are coloured dark green in the image. First, dihydroxyacetone phosphate (or glycerone phosphate) from glycolysis is used by the cytosolic enzyme glycerol-3-phosphate dehydrogenase [NAD(+)] to synthesize sn-glycerol 3-phosphate. Second, the mitochondrial outer membrane enzyme glycerol-3-phosphate acyltransferase esterifies an acyl-group to the sn-1 position of sn-glycerol 3-phosphate to form 1-acyl-sn-glycerol 3-phosphate (lysophosphatidic acid or LPA). Third, the enzyme 1-acyl-sn-glycerol-3-phosphate acyltransferase converts LPA into phosphatidic acid (PA or 1,2-diacyl-sn-glycerol 3-phosphate) by esterifying an acyl-group to the sn-2 position of the glycerol backbone. PA is then transferred to the inner mitochondrial membrane to continue cardiolipin synthesis. Fourth, magnesium-dependent phosphatidate cytidylyltransferase catalyzes the conversion of PA into CDP-diacylglycerol. Fifth, CDP-diacylglycerol--glycerol-3-phosphate 3-phosphatidyltransferase synthesizes phosphatidylglycerophosphate (PGP). Sixth, phosphatidylglycerophosphatase and protein-tyrosine phosphatase dephosphorylates PGP to form phosphatidylglycerol (PG). Last, cardiolipin synthase catalyzes the synthesis of cardiolipin by transferring a phosphatidyl group from a second CDP-diacylglycerol to PG. It requires a divalent metal cation cofactor.

Reactions among these elements:
1. Dihydroxyacetone phosphate + NADH => Glycerol 3-phosphate + NAD; enzyme: Glycerol-3-phosphate dehydrogenase [NAD(+)], cytoplasmic (Gpd1)
2. Isopentadecanoyl-CoA + Glycerol 3-phosphate => Coenzyme A + LysoPA(i-15:0/0:0); enzyme: Glycerol-3-phosphate acyltransferase

Proteins:
Glycerol-3-phosphate dehydrogenase [NAD(+)], cytoplasmic (Gpd1, P13707); Glycerol-3-phosphate dehydrogenase [NAD(+)], cytoplasmic (Gpd1, Q5DTS5); 1-Acyl-sn-glycerol-3-phosphate acyltransferase epsilon (Agpat5, Q9D1E8); 1-acyl-sn-glycerol-3-phosphate acyltransferase epsilon (Agpat5, Q8CGN6); Phosphatidate cytidylyltransferase 2 (Cds2, Q99L43); Phosphatidate cytidylyltransferase 2 (Cds2, Q6NSU1); CDP-diacylglycerol--glycerol-3-phosphate 3-phosphatidyltransferase, mitochondrial (Pgs1, Q8BHF7); CDP-diacylglycerol--glycerol-3-phosphate 3-phosphatidyltransferase, mitochondrial (Pgs1, Q8R4R7); Phosphatidylglycerophosphatase and protein-tyrosine phosphatase 1 (Ptpmt1, Q66GT5); Phosphatidylglycerophosphatase and protein-tyrosine phosphatase 1 (Ptpmt1, Q9D622); Glycerol-3-phosphate acyltransferase; Cardiolipin synthase

Genes in the diagram:
Gpam, Crls1

Metabolites:
CDP-DG(i-20:0/a-25:0); Coenzyme A; Cytidine monophosphate; Cytidine triphosphate; Dihydroxyacetone phosphate; Glycerol 3-phosphate; Hydrogen Ion; Isopentadecanoyl-CoA; LysoPA(i-15:0/0:0); NAD; NADH; Nonadecanoyl-CoA; PG(16:0/16:0); Phosphate; Pyrophosphate; Water